Butanoate metabolism in Fusobacterium polymorphum
Subsystem of 76857.9 (emmamglass/PATHGENN), a genome-scale metabolic model of Fusobacterium polymorphum. It holds 5 reactions and 7 genes.
The model file names no subsystems; reactions are grouped by the subsystem or pathway that their identifiers have in BiGG, VMH, KEGG or MetaCyc, so a group may be only a fragment of its pathway.
Gene identifiers with a prefix, such as cno:NT01CX_0488, appear to be sequence matches in KEGG and can belong to other species.

- Butanal + NAD + CoA ⇌ NADH + H+ + Butyryl-CoA in the cytosol. butanal dehydrogenase (EC 1.2.1.10, 1.2.1.57, 1.2.1.87), encoded by cno:NT01CX_0488.
- Acetate + Butyryl-CoA ⇌ Butyrate + Acetyl-CoA in the cytosol. Butanoyl-CoA:acetate CoA-transferase (EC 2.8.3.8), encoded by fpd:CTM68_06775 or fne:FSDG_01985.
- (S)-2-Hydroxyglutarate + Acetyl-CoA ⇌ 2-Hydroxyglutaryl-CoA + Acetate in the cytosol. (E)-Glutaconate CoA-transferase (EC 2.8.3.12), encoded by fhw:RN87_11205 or fnu:FN0203.
- 4-Hydroxybutanoate + Acetyl-CoA ⇌ 4-Hydroxybutyryl-CoA + Acetate in the cytosol. RXN-8889 (EC 2.8.3.-), encoded by fnc:HMPREF0946_00650.
- Phosphate + Butyryl-CoA ⇌ Butanoylphosphate + CoA in the cytosol. Butanoyl-Coa:Phosphate Butanoyltransferase (EC 2.3.1.19), encoded by ddf:DEFDS_1240.

Genes: fhw:RN87_11205, fnu:FN0203, fpd:CTM68_06775, fne:FSDG_01985, fnc:HMPREF0946_00650, ddf:DEFDS_1240, cno:NT01CX_0488